One subsystem of GCA_900537995.1 (dienerlab/2026_strain_course), a genome-scale metabolic model of an organism or community that the file does not name: 5 reactions and 2 genes.

1. GTP 7,8-8,9-dihydrolase (diphosphate-forming), EC 3.5.4.25
   3 H2O + GTP -> PPi + 3 H+ + Formate + 2,5-Diamino-6-(5'-phosphoribosylamino)-4-pyrimidineone  (cytosol)
   Genes: LR027880_1_368

2. 2,5-Diamino-6-hydroxy-4-(5-phosphoribosylamino)-pyrimidine 2-aminohydrolase, EC 3.5.4.26
   H2O + H+ + 2,5-Diamino-6-(5'-phosphoribosylamino)-4-pyrimidineone -> NH3 + 5-Amino-6--5-phosphoribosylaminouracil  (cytosol)
   Genes: LR027880_1_366

3. 5-amino-6-(5-phosphoribitylamino)uracil:NADP+ 1'-oxidoreductase, EC 1.1.1.193
   NADP + 5-Amino-6--5-phosphoribitylaminouracil <-> H+ + NADPH + 5-Amino-6--5-phosphoribosylaminouracil  (cytosol)
   Genes: LR027880_1_366

4. 2,5-diamino-6-ribitylamino-4(3H)-pyrimidinone 5'-phosphate deaminase, EC 3.5.4.26
   H2O + H+ + 2,5-diamino-6-ribitylamino-4(3H)-pyrimidinone 5'-phosphate -> NH3 + 5-Amino-6--5-phosphoribitylaminouracil  (cytosol)
   Genes: LR027880_1_366

5. pyrimidine phosphatase, EC 3.1.3.104
   H2O + 5-Amino-6--5-phosphoribitylaminouracil -> Phosphate + 4--1-D-Ribitylamino-5-aminouracil  (cytosol)

Genes: LR027880_1_368, LR027880_1_366

Subsystem: toxoflavin biosynthesis